MetaCyc:L-glutamate degradation IV in an organism or community that the file does not name
Subsystem of Model Exported from COBRA Toolbox (emilpaulitz/PCM), a genome-scale metabolic model of an organism or community that the file does not name. It holds 4 reactions.

- Glutamate + H+, proton + 0.447474 prot_standard => 4-Aminobutanoate + CO2, carbon dioxide in the chloroplast. L-glutamate 1-carboxy-lyase (4-aminobutanoate-forming) (EC 4.1.1.15), no gene assigned. Evidence and GPR from Uniprot or BRENDA
- alpha-Ketoglutarate, 2-Oxoglutarate + H+, proton + 4-Aminobutanoate + 0.447474 prot_standard => Glutamate + Succinate semialdehyde in the chloroplast. 4-aminobutanoate:2-oxoglutarate aminotransferase (EC 2.6.1.19), no gene assigned. Evidence and GPR from Uniprot or BRENDA
- Glutamate + Succinate semialdehyde + 0.447474 prot_standard => alpha-Ketoglutarate, 2-Oxoglutarate + H+, proton + 4-Aminobutanoate in the chloroplast. 4-aminobutanoate:2-oxoglutarate aminotransferase (reversible) (EC 2.6.1.19), no gene assigned. Evidence and GPR from Uniprot or BRENDA
- H2O, water + Succinate semialdehyde + NAD+ + 0.447474 prot_standard => NADH + Succinate + H+, proton in the chloroplast. succinate-semialdehyde:NAD+ oxidoreductase (EC 1.2.1.16, 1.2.1.24), no gene assigned. Evidence and GPR from Uniprot or BRENDA